One subsystem of AGORA2 Bifidobacterium asteroides Hma3, a genome-scale metabolic model of Bifidobacterium asteroides Hma3, version 2.01: 5 reactions and 5 genes.

- L-alanine <-> D-alanine in the cytosol. Alanine Racemase (EC 5.1.1.1), encoded by JF71_RS06030.
- 2 D-alanine + ATP -> ADP + D-Alanyl-D-alanine + H+ + phosphate in the cytosol. D-alanine--D-alanine ligase (EC 6.3.2.4), no gene assigned.
- L-aspartate + ATP + L-citrulline -> AMP + N(omega)-(L-Arginino)succinate + H+ + Diphosphate in the cytosol. Argininosuccinate Synthase (EC 6.3.4.5), encoded by JF71_RS05220.
- N(omega)-(L-Arginino)succinate <-> L-arginine + Fumarate in the cytosol. Argininosuccinate Lyase (EC 4.3.2.1), encoded by JF71_RS05215.
- 2-Oxoglutarate + L-aspartate <-> L-glutamate + Oxaloacetate in the cytosol. Aspartate Transaminase (EC 2.6.1.1), encoded by JF71_RS07405 or JF71_RS04590.

Subsystem: Alanine and aspartate metabolism